Cardiolipin Biosynthesis CL(15:0/a-17:0/19:0/i-19:0) (SMP0300682)

Organism: Mus musculus
Category: Metabolite Pathway / Metabolic

Summary:
Cardiolipin (CL) is an important component of the inner mitochondrial membrane where it constitutes about 20% of the total lipid composition. It is essential for the optimal function of numerous enzymes that are involved in mitochondrial energy metabolism (Wikipedia). Cardiolipin biosynthesis occurs mainly in the mitochondria, but there also exists an alternative synthesis route for CDP-diacylglycerol that takes place in the endoplasmic reticulum. This second route may supplement this pathway. All membrane-localized enzymes are coloured dark green in the image. First, dihydroxyacetone phosphate (or glycerone phosphate) from glycolysis is used by the cytosolic enzyme glycerol-3-phosphate dehydrogenase [NAD(+)] to synthesize sn-glycerol 3-phosphate. Second, the mitochondrial outer membrane enzyme glycerol-3-phosphate acyltransferase esterifies an acyl-group to the sn-1 position of sn-glycerol 3-phosphate to form 1-acyl-sn-glycerol 3-phosphate (lysophosphatidic acid or LPA). Third, the enzyme 1-acyl-sn-glycerol-3-phosphate acyltransferase converts LPA into phosphatidic acid (PA or 1,2-diacyl-sn-glycerol 3-phosphate) by esterifying an acyl-group to the sn-2 position of the glycerol backbone. PA is then transferred to the inner mitochondrial membrane to continue cardiolipin synthesis. Fourth, magnesium-dependent phosphatidate cytidylyltransferase catalyzes the conversion of PA into CDP-diacylglycerol. Fifth, CDP-diacylglycerol--glycerol-3-phosphate 3-phosphatidyltransferase synthesizes phosphatidylglycerophosphate (PGP). Sixth, phosphatidylglycerophosphatase and protein-tyrosine phosphatase dephosphorylates PGP to form phosphatidylglycerol (PG). Last, cardiolipin synthase catalyzes the synthesis of cardiolipin by transferring a phosphatidyl group from a second CDP-diacylglycerol to PG. It requires a divalent metal cation cofactor.

Reactions among these elements:
1. Dihydroxyacetone phosphate + NADH => Glycerol 3-phosphate + NAD; enzyme: Glycerol-3-phosphate dehydrogenase [NAD(+)], cytoplasmic (Gpd1)
2. CDP-DG(15:0/15:0) + Glycerol 3-phosphate => PGP(15:0/15:0) + Cytidine monophosphate; enzyme: CDP-diacylglycerol--glycerol-3-phosphate 3-phosphatidyltransferase, mitochondrial

Proteins:
Glycerol-3-phosphate dehydrogenase [NAD(+)], cytoplasmic (Gpd1, P13707); Glycerol-3-phosphate dehydrogenase [NAD(+)], cytoplasmic (Gpd1, Q5DTS5); 1-Acyl-sn-glycerol-3-phosphate acyltransferase epsilon (Agpat5, Q9D1E8); 1-acyl-sn-glycerol-3-phosphate acyltransferase epsilon (Agpat5, Q8CGN6); Phosphatidate cytidylyltransferase 2 (Cds2, Q99L43); Phosphatidate cytidylyltransferase 2 (Cds2, Q6NSU1); CDP-diacylglycerol--glycerol-3-phosphate 3-phosphatidyltransferase, mitochondrial (Pgs1, Q8BHF7); CDP-diacylglycerol--glycerol-3-phosphate 3-phosphatidyltransferase, mitochondrial (Pgs1, Q8R4R7); Phosphatidylglycerophosphatase and protein-tyrosine phosphatase 1 (Ptpmt1, Q66GT5); Phosphatidylglycerophosphatase and protein-tyrosine phosphatase 1 (Ptpmt1, Q9D622); Glycerol-3-phosphate acyltransferase; Cardiolipin synthase

Genes in the diagram:
Gpam, Crls1

Metabolites:
CDP-DG(15:0/15:0); Coenzyme A; Cytidine monophosphate; Cytidine triphosphate; Dihydroxyacetone phosphate; Glycerol 3-phosphate; Hydrogen Ion; LysoPA(15:0/0:0); NAD; NADH; Oleoyl-CoA; PA(15:0/15:0); PG(16:0/16:0); PGP(15:0/15:0); Phosphate; Pyrophosphate; Tetradecanoyl-CoA ; Water

References:
PMID 3027100, PMID 3755721, PMID 3015943, PMID 1721057, PMID 16682971, PMID 16141072